E. coli iJR904 (bioasp/meneco-pp): genome-scale metabolic model of an organism or community that the file does not name
File 2896.sbml in the GitHub repository bioasp/meneco-pp.

The model has 855 reactions, 904 metabolites and 0 genes. Metabolites by compartment: cytosol 618, boundary 143, extraorganism 143.
The model file names no subsystems; reactions are grouped by the subsystem or pathway that their identifiers have in BiGG, VMH, KEGG or MetaCyc, so a group may be only a fragment of its pathway.

Subsystems (reactions, genes):
- Exchange/demand reaction: 109, 0
- Alternate Carbon Metabolism: 98, 0
- Cofactor and Prosthetic Group Biosynthesis: 97, 0
- Transport, extracellular: 70, 0
- Nucleotide Salvage Pathway: 69, 0
- Transport: 63, 0
- Cell Envelope Biosynthesis: 42, 0
- Arginine and proline metabolism: 38, 0
- Oxidative Phosphorylation: 28, 0
- Membrane Lipid Metabolism: 19, 0
- Purine and Pyrimidine Biosynthesis: 17, 0
- Lipopolysaccharide Biosynthesis / Recycling: 16, 0
- Glycolysis / Gluconeogenesis: 16, 0
- Tyrosine, Tryptophan, and Phenylalanine Metabolism: 13, 0
- Reactions with no subsystem: 12, 0
- Citric Acid Cycle: 11, 0
- Threonine and Lysine Metabolism: 11, 0
- Exchange and demand reactions: 9, 0
- Pentose phosphate pathway: 8, 0
- Pyruvate metabolism: 7, 0
- Cysteine Metabolism: 7, 0
- Methionine Metabolism: 7, 0
- Alanine and Aspartate Metabolism: 7, 0
- Histidine metabolism: 7, 0
- Valine, leucine, and isoleucine metabolism: 6, 0
- Putative Transporters: 6, 0
- Folate Metabolism: 6, 0
- Anaplerotic Reactions: 5, 0
- Glyoxylate Metabolism: 4, 0
- Glycerophospholipid metabolism: 4, 0
- Nitrogen metabolism: 3, 0
- Glycine, serine, alanine, and threonine metabolism: 3, 0
- Glutamate metabolism: 3, 0
- Glycine and Serine Metabolism: 3, 0
- ATP-driven transport: 2, 0
- ROS Detoxification: 2, 0
- Fatty Acid Metabolism: 2, 0
- Alternate Carbon: 1, 0
- Methionine and cysteine metabolism: 1, 0
- Purine metabolism: 1, 0
- ARG transport: 1, 0
- Biomass and maintenance functions: 1, 0
- Glycine, serine and threonine metabolism: 1, 0
- Alternate Carbon and Nitrogen source, Amines and Polyamines Metabolism: 1, 0
- Secondary transporters: 1, 0
- Heme synthesis: 1, 0
- Galactose metabolism: 1, 0
- Methylglyoxal Metabolism: 1, 0
- Butanoate metabolism: 1, 0
- Ubiquinone and other terpenoid-quinone biosynthesis: 1, 0
- Polyprenyl Metabolism: 1, 0
- Propanoate metabolism: 1, 0
- Oxidoreduction of electron transfer metabolites: 1, 0
- ORN transport: 1, 0
- Vitamin B6 metabolism: 1, 0
- Peptidoglycan Metabolism: 1, 0
- PEP-dependent transporter: 1, 0
- SUCC transport: 1, 0
- FUM transport: 1, 0
- Thiamine metabolism: 1, 0
- Starch and sucrose metabolism: 1, 0
- Glyoxylate and dicarboxylate metabolism: 1, 0